Cardiolipin Biosynthesis CL(a-13:0/a-15:0/i-22:0/25:0) (SMP0361010)

Organism: Homo sapiens
Category: Metabolite Pathway / Metabolic

Description:
Cardiolipin (CL) is an important component of the inner mitochondrial membrane where it constitutes about 20% of the total lipid composition. It is essential for the optimal function of numerous enzymes that are involved in mitochondrial energy metabolism (Wikipedia). Cardiolipin biosynthesis occurs mainly in the mitochondria, but there also exists an alternative synthesis route for CDP-diacylglycerol that takes place in the endoplasmic reticulum. This second route may supplement this pathway. All membrane-localized enzymes are coloured dark green in the image. First, dihydroxyacetone phosphate (or glycerone phosphate) from glycolysis is used by the cytosolic enzyme glycerol-3-phosphate dehydrogenase [NAD(+)] to synthesize sn-glycerol 3-phosphate. Second, the mitochondrial outer membrane enzyme glycerol-3-phosphate acyltransferase esterifies an acyl-group to the sn-1 position of sn-glycerol 3-phosphate to form 1-acyl-sn-glycerol 3-phosphate (lysophosphatidic acid or LPA). Third, the enzyme 1-acyl-sn-glycerol-3-phosphate acyltransferase converts LPA into phosphatidic acid (PA or 1,2-diacyl-sn-glycerol 3-phosphate) by esterifying an acyl-group to the sn-2 position of the glycerol backbone. PA is then transferred to the inner mitochondrial membrane to continue cardiolipin synthesis. Fourth, magnesium-dependent phosphatidate cytidylyltransferase catalyzes the conversion of PA into CDP-diacylglycerol. Fifth, CDP-diacylglycerol--glycerol-3-phosphate 3-phosphatidyltransferase synthesizes phosphatidylglycerophosphate (PGP). Sixth, phosphatidylglycerophosphatase and protein-tyrosine phosphatase dephosphorylates PGP to form phosphatidylglycerol (PG). Last, cardiolipin synthase catalyzes the synthesis of cardiolipin by transferring a phosphatidyl group from a second CDP-diacylglycerol to PG. It requires a divalent metal cation cofactor.

Proteins:
Glycerol-3-phosphate dehydrogenase [NAD(+)], cytoplasmic (GPD1, P21695); 1-Acyl-sn-glycerol-3-phosphate acyltransferase epsilon (AGPAT5, Q9NUQ2); Phosphatidate cytidylyltransferase 2 (CDS2, O95674); CDP-diacylglycerol--glycerol-3-phosphate 3-phosphatidyltransferase, mitochondrial (PGS1, Q32NB8); Phosphatidylglycerophosphatase and protein-tyrosine phosphatase 1 (PTPMT1, Q8WUK0); Cardiolipin synthase (CRLS1, Q9UJA2); Glycerol-3-phosphate acyltransferase

Genes in the diagram:
GPAM

Metabolites:
Anteisopentadecanoyl-CoA; Anteisotridecanoyl-CoA; CDP-DG(a-13:0/a-15:0); Coenzyme A; Cytidine monophosphate; Cytidine triphosphate; Dihydroxyacetone phosphate; Glycerol 3-phosphate; Hydrogen Ion; LysoPA(a-13:0/0:0); NAD; NADH; PA(a-13:0/a-15:0); PG(16:0/16:0); PGP(a-13:0/a-15:0); Phosphate; Pyrophosphate; Water

Reactions among these elements:
1. Dihydroxyacetone phosphate + NADH => Glycerol 3-phosphate + NAD; catalysed by Glycerol-3-phosphate dehydrogenase [NAD(+)], cytoplasmic (GPD1)
2. Anteisotridecanoyl-CoA + Glycerol 3-phosphate => Coenzyme A + LysoPA(a-13:0/0:0); catalysed by Glycerol-3-phosphate acyltransferase (GPAM)
3. LysoPA(a-13:0/0:0) + Anteisopentadecanoyl-CoA => PA(a-13:0/a-15:0) + Coenzyme A; catalysed by 1-Acyl-sn-glycerol-3-phosphate acyltransferase epsilon (AGPAT5)
4. Cytidine triphosphate + PA(a-13:0/a-15:0) => Pyrophosphate + CDP-DG(a-13:0/a-15:0); catalysed by Phosphatidate cytidylyltransferase 2 (CDS2)
5. CDP-DG(a-13:0/a-15:0) + Glycerol 3-phosphate => PGP(a-13:0/a-15:0) + Cytidine monophosphate; catalysed by CDP-diacylglycerol--glycerol-3-phosphate 3-phosphatidyltransferase, mitochondrial (PGS1)

References:
PMID 16678169, PMID 21173190, PMID 22409430, PMID 16460752, PMID 24549054, PMID 7772607, PMID 14702039, PMID 17974005